# Cardiolipin Biosynthesis CL(14:0/16:1(9Z)/18:3(6Z,9Z,12Z)/20:0) (SMP0082956, PW083974)

Organism: Caenorhabditis elegans
Category: Metabolic

## Summary
Cardiolipin (CL) is an important component of the inner mitochondrial membrane where it constitutes about 20% of the total lipid composition. It is essential for the optimal function of numerous enzymes that are involved in mitochondrial energy metabolism (Wikipedia). Cardiolipin biosynthesis occurs mainly in the mitochondria, but there also exists an alternative synthesis route for CDP-diacylglycerol that takes place in the endoplasmic reticulum. This second route may supplement this pathway. All membrane-localized enzymes are coloured dark green in the image. First, dihydroxyacetone phosphate (or glycerone phosphate) from glycolysis is used by the cytosolic enzyme glycerol-3-phosphate dehydrogenase [NAD(+)] to synthesize sn-glycerol 3-phosphate. Second, the mitochondrial outer membrane enzyme glycerol-3-phosphate acyltransferase esterifies an acyl-group to the sn-1 position of sn-glycerol 3-phosphate to form 1-acyl-sn-glycerol 3-phosphate (lysophosphatidic acid or LPA). Third, the enzyme 1-acyl-sn-glycerol-3-phosphate acyltransferase converts LPA into phosphatidic acid (PA or 1,2-diacyl-sn-glycerol 3-phosphate) by esterifying an acyl-group to the sn-2 position of the glycerol backbone. PA is then transferred to the inner mitochondrial membrane to continue cardiolipin synthesis. Fourth, magnesium-dependent phosphatidate cytidylyltransferase catalyzes the conversion of PA into CDP-diacylglycerol. Fifth, CDP-diacylglycerol--glycerol-3-phosphate 3-phosphatidyltransferase synthesizes phosphatidylglycerophosphate (PGP). Sixth, phosphatidylglycerophosphatase and protein-tyrosine phosphatase dephosphorylates PGP to form phosphatidylglycerol (PG). Last, cardiolipin synthase catalyzes the synthesis of cardiolipin by transferring a phosphatidyl group from a second CDP-diacylglycerol to PG.

## Reactions
1. NADH + Dihydroxyacetone phosphate + Hydrogen Ion => NAD + Glycerol 3-phosphate; enzyme: Glycerol-3-phosphate dehydrogenase [NAD(+)], cytoplasmic (gpdh-2)
2. Tetradecanoyl-CoA + Glycerol 3-phosphate => Coenzyme A + LPA(14:0/0:0); enzyme: Probable glycerol-3-phosphate acyltransferase, mitochondrial (acl-6)
3. LPA(14:0/0:0) + Palmitoleyl-CoA => Coenzyme A + PA(14:0/16:1(9Z)); enzyme: Putative 1-acyl-sn-glycerol-3-phosphate acyltransferase acl-1 (acl-1)
4. Transport: PA(14:0/16:1(9Z)) [Mitochondrial Outer Membrane] => PA(14:0/16:1(9Z)) [Mitochondrial Inner Membrane]
5. Cytidine triphosphate + PA(14:0/16:1(9Z)) => CDP-DG(14:0/16:1(9Z)) + Pyrophosphate; enzyme: Phosphatidate cytidylyltransferase (cdgs-1); EC 2.7.7.41
6. CDP-DG(14:0/16:1(9Z)) + Glycerol 3-phosphate => Cytidine monophosphate + PGP(14:0/16:1(9Z)); enzyme: CDP-diacylglycerol--glycerol-3-phosphate 3-phosphatidyltransferase (pgs-1); EC 2.7.8.5
7. Water + PGP(14:0/16:1(9Z)) => PG(14:0/16:1(9Z)) + Phosphate; enzyme: Uncharacterized protein (F13D11.3)
8. CDP-DG(18:3(6Z,9Z,12Z)/20:0) + PG(14:0/16:1(9Z)) => Cytidine monophosphate + CL(14:0/16:1(9Z)/18:3(6Z,9Z,12Z)/20:0); enzyme: Probable cardiolipin synthase (CMP-forming) (crls-1)

## Linked pathways
Glycolysis via Dihydroxyacetone phosphate

## Proteins
Probable glycerol-3-phosphate dehydrogenase 2 (gpdh-2, P34517); Probable cardiolipin synthase (CMP-forming) (crls-1, O01916); Uncharacterized protein (F13D11.3, Q19388); CDP-diacylglycerol--glycerol-3-phosphate 3-phosphatidyltransferase (pgs-1, Q9BL79); Phosphatidate cytidylyltransferase (cdgs-1, P53439); Putative 1-acyl-sn-glycerol-3-phosphate acyltransferase acl-1 (acl-1, Q93841); Probable glycerol-3-phosphate acyltransferase, mitochondrial (acl-6, Q22949)

## Metabolites
CDP-DG(14:0/16:1(9Z)); CDP-DG(18:3(6Z,9Z,12Z)/20:0); CL(14:0/16:1(9Z)/18:3(6Z,9Z,12Z)/20:0); Coenzyme A; Cytidine monophosphate; Cytidine triphosphate; Dihydroxyacetone phosphate; Glycerol 3-phosphate; Hydrogen Ion; LPA(14:0/0:0); NAD; NADH; PA(14:0/16:1(9Z)); PG(14:0/16:1(9Z)); PGP(14:0/16:1(9Z)); Palmitoleyl-CoA; Phosphate; Pyrophosphate; Tetradecanoyl-CoA; Water